Path2Models BMID000000142184: Atrazine degradation
Organism: Pseudomonas putida HB3267
3 reactions and 4 genes.
The model assigns no subsystems; reactions are grouped by the KEGG pathway of their KEGG reaction, so a group may be only a fragment of its pathway. Arrows are two-way because the pipeline did not curate directions.

1. Urea amidohydrolase (MNXR5297_i), EC 3.5.1.5
   2 H(+) + urea + H2O ⇌ CO(2) + 2 NH4(+)  (intracellular)
   Genes: B479_12145 or B479_12150 or B479_12155

2. 4-(ethylamino)-2-hydroxy-6-(isopropylamino)-1,3,5-triazine ethylaminohydrolase (MNXR60338_i), EC 3.5.99.3
   H2O + 4-amino-6-chloro-1,3,5-triazin-2-ol ⇌ 2 H(+) + ammelide + Cl(-)  (intracellular)
   Genes: B479_11105

3. 4-(Ethylamino)-2-hydroxy-6-(isopropylamino)-1,3,5-triazine ethylaminohydrolase (MNXR6544_i), EC 3.5.99.3
   H(+) + 4-ethylamino-6-isopropylamino-1,3,5-triazin-2-ol + H2O ⇌ N-isopropylammelide + ethylamine  (intracellular)
   Genes: B479_11105

Genes: B479_12145, B479_12150, B479_12155, B479_11105